Borkfalkia_sp904373255_corn_gapFilled_adapted (ParkinsonLab/Chicken_microbiome): glucosylglycerol biosynthesis
Organism: an organism or community that the file does not name
5 reactions and 1 gene.

- Glucose-1-phosphate <-> D-glucose-6-phosphate in the cytosol. alpha-D-Glucose 1-phosphate 1,6-phosphomutase (EC 5.4.2.2, 2.7.5.1), encoded by k141_95_4513_5859.
- Ribose 1-phosphate <-> ribose-5-phosphate in the cytosol. D-Ribose 1,5-phosphomutase (EC 5.4.2.2, 2.7.5.1), encoded by k141_95_4513_5859.
- alpha-D-Hexose 1-phosphate <-> alpha-D-Hexose 6-phosphate in the cytosol. alpha-D-Hexose 1-phosphate 1,6-phosphomutase (EC 5.4.2.2, 2.7.5.1), encoded by k141_95_4513_5859.
- Glucose-1-phosphate <-> beta-D-Glucose 6-phosphate in the cytosol. alpha-D-glucose 1,6-phosphomutase (EC 5.4.2.2, 2.7.5.1), encoded by k141_95_4513_5859.
- Ribose 1-phosphate <-> alpha-D-Ribose 5-phosphate in the cytosol. D-Ribose 1,5-phosphomutase (EC 5.4.2.2, 2.7.5.1), encoded by k141_95_4513_5859.